Path2Models BMID000000141908: Glyoxylate and dicarboxylate metabolism
Organism: Dickeya dadantii (strain 3937)
35 reactions and 67 genes.
The model assigns no subsystems; reactions are grouped by the KEGG pathway of their KEGG reaction, so a group may be only a fragment of its pathway. Arrows are two-way because the pipeline did not curate directions.

1. isocitrate hydro-lyase (cis-aconitate-forming) (MNXR30609_i), EC 4.2.1.3
   H2O + cis-aconitate(3-) ⇌ isocitrate(3-)  (intracellular)
   Genes: Dda3937_02637 or Dda3937_04039

2. isocitrate glyoxylate-lyase (succinate-forming) (MNXR31733_i), EC 4.1.3.1
   isocitrate(3-) ⇌ succinate(2-) + glyoxylate  (intracellular)
   Genes: Dda3937_02128

3. acetyl-CoA:glyoxylate C-acetyltransferase (thioester-hydrolysing, carboxymethyl-forming) (MNXR3388_i), EC 2.3.3.9, 4.1.3.2
   H2O + acetyl-CoA(4-) + glyoxylate ⇌ H(+) + CoA + (S)-malate  (intracellular)
   Genes: Dda3937_02127 or MetaCyc_GHFQ_4153_MONOMER

4. (S)-malate:NAD+ oxidoreductase (MNXR3464_i), EC 1.1.1.299, 1.1.1.37, 1.1.1.38
   H(+) + NADH(2-) + oxaloacetate ⇌ NAD(+) + (S)-malate  (intracellular)
   Genes: Dda3937_03529 or MetaCyc_GHFQ_631_MONOMER

5. D-Glycerate:NAD+ 2-oxidoreductase (MNXR2769_i), EC 1.1.1.26, 1.1.1.29, 1.1.1.79, 1.1.1.81
   H(+) + NADH(2-) + 3-hydroxypyruvate ⇌ D-glycerate + NAD(+)  (intracellular)
   Genes: Dda3937_03024

6. ATP:(R)-glycerate 3-phosphotransferase (MNXR2756_i), EC 2.7.1.31
   H(+) + 3-phospho-D-glycerate + ADP ⇌ D-glycerate + ATP  (intracellular)
   Genes: Dda3937_00192 or MetaCyc_GHFQ_3723_MONOMER

7. D-Glycerate:NADP+ 2-oxidoreductase (MNXR3016_i), EC 1.1.1.79, 1.1.1.81, 1.1.1.92
   H(+) + 3-hydroxypyruvate + NADPH ⇌ D-glycerate + NADP(+)  (intracellular)
   Genes: Dda3937_03024

8. (R)-Glycerate:NAD+ oxidoreductase (MNXR5147_i), EC 1.1.1.-, 1.1.1.60
   H(+) + NADH(2-) + 2-hydroxy-3-oxopropanoate ⇌ D-glycerate + NAD(+)  (intracellular)
   Genes: Dda3937_00191

9. (R)-Glycerate:NADP+ oxidoreductase (MNXR6034_i), EC 1.1.1.60
   H(+) + 2-hydroxy-3-oxopropanoate + NADPH ⇌ D-glycerate + NADP(+)  (intracellular)
   Genes: Dda3937_00191 or MetaCyc_GHFQ_3724_MONOMER

10. glycolate:NADP+ oxidoreductase (MNXR2760_i), EC 1.1.1.26, 1.1.1.79
   H(+) + NADPH + glyoxylate ⇌ glycolate + NADP(+)  (intracellular)
   Genes: Dda3937_03024

11. 2-Phosphoglycolate phosphohydrolase (MNXR4193_i), EC 3.1.3.18
   H2O + 2-phosphonatoglycolate(3-) ⇌ glycolate + phosphate  (intracellular)
   Genes: Dda3937_00973 or Dda3937_01911 or Dda3937_04187 or MetaCyc_GHFQ_1139_MONOMER or MetaCyc_GHFQ_4252_MONOMER

12. Glycolate:oxygen 2-oxidoreductase (MNXR2764_i), EC 1.1.3.-, 1.1.3.15
   hydrogen peroxide + glyoxylate ⇌ glycolate + dioxygen  (intracellular)
   Genes: Dda3937_03024

13. Glycolate:NAD+ oxidoreductase (MNXR2759_i), EC 1.1.1.26, 1.1.1.29, 1.1.1.79
   H(+) + NADH(2-) + glyoxylate ⇌ glycolate + NAD(+)  (intracellular)
   Genes: Dda3937_03024

14. glycolate:acceptor 2-oxidoreductase (MNXR56637_i), EC 1.1.99.14
   AH2 + glyoxylate ⇌ glycolate + an oxidized electron acceptor  (intracellular)
   Genes: Dda3937_03024

15. glycolaldehyde:NAD+ oxidoreductase (MNXR2565_i), EC 1.2.1.21
   H2O + glycolaldehyde + NAD(+) ⇌ 2 H(+) + NADH(2-) + glycolate  (intracellular)
   Genes: MetaCyc_GHFQ_2568_MONOMER

16. Formate:NAD+ oxidoreductase (MNXR2200_i), EC 1.2.1.2
   formate + NAD(+) ⇌ NADH(2-) + CO(2)  (intracellular)
   Genes: Dda3937_00742 or Dda3937_01829 or Dda3937_01830 or Dda3937_01831 or Dda3937_02961 or Dda3937_02962 or Dda3937_02963 or MetaCyc_GHFQ_1598_MONOMER or MetaCyc_GHFQ_1695_MONOMER or MetaCyc_GHFQ_1696_MONOMER or MetaCyc_GHFQ_1697_MONOMER or MetaCyc_GHFQ_2707_MONOMER or MetaCyc_GHFQ_3099_MONOMER or MetaCyc_GHFQ_3100_MONOMER or MetaCyc_GHFQ_3101_MONOMER or MetaCyc_GHFQ_4549_MONOMER

17. oxalyl-CoA carboxy-lyase (formyl-CoA-forming) (MNXR5981_i), EC 4.1.1.8
   H(+) + oxalyl-CoA(5-) ⇌ CO(2) + formyl-CoA(4-)  (intracellular)
   Genes: Dda3937_01033

18. Oxalate carboxy-lyase (MNXR3998_i), EC 4.1.1.2
   H(+) + oxalate(2-) ⇌ CO(2) + formate  (intracellular)
   Genes: Dda3937_00535 or MetaCyc_GHFQ_4223_MONOMER

19. glycine synthase (MNXR2758_i), EC 1.4.4.2, 1.8.1.4, 2.1.2.10
   glycine + (6S)-5,6,7,8-tetrahydrofolate + NAD(+) ⇌ NADH(2-) + CO(2) + NH4(+) + (6R)-5,10-methylenetetrahydrofolate  (intracellular)
   Genes: Dda3937_02307 or Dda3937_02308 or MetaCyc_GHFQ_3912_MONOMER

20. 5,10-Methylenetetrahydrofolate:glycine hydroxymethyltransferase (MNXR2619_i), EC 2.1.2.1
   (6R)-5,10-methylenetetrahydrofolate + H2O + glycine ⇌ L-serine + (6S)-5,6,7,8-tetrahydrofolate  (intracellular)
   Genes: Dda3937_02384 or Dda3937_02308 or MetaCyc_GHFQ_3413_MONOMER

21. L-Serine:glyoxylate aminotransferase (MNXR5465_i), EC 2.6.1.45
   L-serine + glyoxylate ⇌ glycine + 3-hydroxypyruvate  (intracellular)
   Genes: Dda3937_02384

22. hydroxypyruvate aldose-ketose-isomerase (MNXR3014_i), EC 5.3.1.22
   3-hydroxypyruvate ⇌ 2-hydroxy-3-oxopropanoate  (intracellular)
   Genes: Dda3937_02813 or MetaCyc_GHFQ_3354_MONOMER

23. 10-Formyltetrahydrofolate amidohydrolase (MNXR2317_i), EC 3.5.1.10
   H2O + 10-formyltetrahydrofolate(2-) ⇌ H(+) + formate + (6S)-5,6,7,8-tetrahydrofolate  (intracellular)
   Genes: Dda3937_04046 or MetaCyc_GHFQ_2249_MONOMER

24. N-Formyl-L-glutamate amidohydrolase (MNXR31971_i), EC 3.5.1.68
   formate + L-glutamate ⇌ N-formyl-L-glutamate(2-) + H2O  (intracellular)
   Genes: MetaCyc_GHFQ_3300_MONOMER

25. 1,2-Ethanediol:NAD+ oxidoreductase (MNXR14888_i), EC 1.1.1.77
   H(+) + NADH(2-) + glycolaldehyde ⇌ ethylene glycol + NAD(+)  (intracellular)
   Genes: Dda3937_02309 or MetaCyc_GHFQ_688_MONOMER

26. meso-tartrate:NAD+ oxidoreductase (MNXR7120_i), EC 1.1.1.93, 1.3.1.7
   H(+) + NADH(2-) + 2-hydroxy-3-oxosuccinate(2-) ⇌ (2R,3S)-tartrate + NAD(+)  (intracellular)
   Genes: Dda3937_01460

27. R06180 (MNXR16467_i), EC 1.1.1.93
   H(+) + NADH(2-) + 2-hydroxy-3-oxosuccinate(2-) ⇌ NAD(+) + L-tartrate  (intracellular)
   Genes: Dda3937_01460

28. L-Glutamate:ammonia ligase (ADP-forming) (MNXR32767_i), EC 6.3.1.2
   H(+) + L-glutamine zwitterion + ADP + phosphate ⇌ NH4(+) + ATP + L-glutamate  (intracellular)
   Genes: Dda3937_01118 or MetaCyc_GHFQ_28_MONOMER

29. hydrogen-peroxide:hydrogen-peroxide oxidoreductase (MNXR1045_i), EC 1.11.1.21, 1.11.1.6
   2 H2O + dioxygen ⇌ 2 hydrogen peroxide  (intracellular)
   Genes: Dda3937_03164 or MetaCyc_GHFQ_1569_MONOMER or MetaCyc_GHFQ_3567_MONOMER

30. D-Ribulose 1,5-bisphosphate oxygenase (MNXR13127_i), EC 4.1.1.-, 4.1.1.39
   2 H(+) + 3-phospho-D-glycerate + 2-phosphonatoglycolate(3-) ⇌ D-ribulose 1,5-bisphosphate(4-) + dioxygen  (intracellular)
   Genes: Dda3937_00700 or Dda3937_02054

31. Glyoxylate:NADP+ oxidoreductase (CoA-oxalylating) (MNXR5790_i), EC 1.2.1.17
   H(+) + NADPH + oxalyl-CoA(5-) ⇌ CoA + NADP(+) + glyoxylate  (intracellular)

32. 4-hydroxy-2-oxoglutarate glyoxylate-lyase (pyruvate-forming) (MNXR1487_i), EC 4.1.1.3, 4.1.2.14, 4.1.3.16
   pyruvate + glyoxylate ⇌ 4-hydroxy-2-oxoglutarate(2-)  (intracellular)
   Genes: Dda3937_03573

33. citrate hydro-lyase (cis-aconitate-forming) (MNXR443_i), EC 4.2.1.3, 4.2.1.4
   H2O + cis-aconitate(3-) ⇌ citrate  (intracellular)
   Genes: Dda3937_02637 or Dda3937_04039 or MetaCyc_GHFQ_2722_MONOMER or MetaCyc_GHFQ_3905_MONOMER

34. acetyl-CoA:oxaloacetate C-acetyltransferase (thioester-hydrolysing) (MNXR1298_i), EC 2.3.3.1, 2.3.3.3, 4.1.3.7
   H2O + acetyl-CoA(4-) + oxaloacetate ⇌ H(+) + CoA + citrate  (intracellular)
   Genes: Dda3937_01540 or Dda3937_00476 or Dda3937_04526 or Dda3937_04527 or Dda3937_04528 or Dda3937_04562 or MetaCyc_GHFQ_1383_MONOMER

35. (3R)-3-Hydroxybutanoyl-CoA hydro-lyase (MNXR154_i), EC 1.1.1.36, 4.2.1.55
   H2O + crotonoyl-CoA(4-) ⇌ (R)-3-hydroxybutanoyl-CoA(4-)  (intracellular)